# Triacylglycerol Degradation TG(20:1(11Z)/18:0/20:1(11Z)) (SMP0013637, PW014501)

Organism: Arabidopsis thaliana
Category: Metabolic

## Reactions
1. Water + TG(20:1(11Z)/18:0/20:1(11Z)) => Hydrogen Ion + DG(20:1(11Z)/18:0/0:0) + 11Z-Eicosenoic acid; catalyst: triacylglycerol lipase (SDP1); EC 3.1.1.3
2. Water + DG(20:1(11Z)/18:0/0:0) => Hydrogen Ion + MG(0:0/18:0/0:0) + 11Z-Eicosenoic acid; catalyst: diglyceride lipase (?); EC 3.1.1.34/3.1.1.79
3. MG(0:0/18:0/0:0) => MG(18:0/0:0/0:0); spontaneous
4. Water + MG(18:0/0:0/0:0) => Glycerol + Stearic acid + Hydrogen Ion; catalyst: acylhydrolase (DSEL); EC 3.1.1.23
5. Glycerol + Adenosine triphosphate <=> Adenosine diphosphate + Hydrogen Ion + Glycerol 3-phosphate; catalyst: glycerol kinase (NHO1); EC 2.7.1.30
6. Transport: Glycerol 3-phosphate [Cytosol] => Glycerol 3-phosphate [Mitochondrial Inner Membrane]; transporter: glycerol 3-phosphate transporter (?)
7. Glycerol 3-phosphate + an electron-transfer quinone => Glycerone phosphate + electron-transfer quinol; catalyst: glycerol-3-phosphate dehydrogenase (SDP6); EC 1.1.5.3

## Linked pathways
diacylglycerol and triacylglycerol biosynthesis via TG(20:1(11Z)/18:0/20:1(11Z))

## Proteins
glycerol kinase (NHO1, Q9M8L4); acylhydrolase (DSEL, O49523); glycerol 3-phosphate transporter (?, Z0Z000); glycerol-3-phosphate dehydrogenase (SDP6, Q9SS48); diglyceride lipase (?, Z0Z000); triacylglycerol lipase (SDP1, Q9LZA6)

## Metabolites
11Z-Eicosenoic acid; Adenosine diphosphate; Adenosine triphosphate; DG(20:1(11Z)/18:0/0:0); Glycerol; Glycerol 3-phosphate; Glycerone phosphate; Hydrogen Ion; MG(0:0/18:0/0:0); MG(18:0/0:0/0:0); Stearic acid; TG(20:1(11Z)/18:0/20:1(11Z)); Water; an electron-transfer quinone; electron-transfer quinol

## Summary
In higher plants, the primary seed storage reserve is triacylglycerol rather than carbohydrates. Thus, triacylglycerol degradation is an important pathway from which plants obtain energy for growth. First, triacylglycerol lipase, an enzyme localized to the oil body (storage vacuole) membrane, catalyzes the conversion of a triglyceride into a 1,2-diglyceride. Second, the predicted enzyme diglyceride lipase (coloured orange in the image) is theorized to catalyze the conversion of a 1,2-diglyceride iinto a 2-acylglycerol. Third, a 2-acylglycerol is spontaneously converted into a 1-monoglyceride. Fourth, acylhydrolase catalyzes the conversion of a 1-monoglyceride into glycerol. Fifth, glycerol kinase catalyzes the conversion of glycerol into glycerol 3-phosphate. Sixth, glycerol-3-phosphate dehydrogenase (coloured dark green in the image), localized to the mitochondrial inner membrane, catalyzes the conversion of glycerol 3-phosphate into glycerone phosphate.

## References
PMID 22303259, PMID 21477884, PMID 14756771, PMID 12586344